# Metabolic pathways - Terrisporobacter glycolicus (part 4 of 5)
KEGG pathway tgc01100
Organism: Terrisporobacter glycolicus (Prokaryotes > Bacteria > Clostridia > Terrisporobacter)
Derived from the reference map by orthology, which does not show that the pathway is active here.
Only part of this genome's gene assignments is listed here.

Further reactions:
- D-Glyceraldehyde <=> D-Glycerate. D-Glyceraldehyde + H2O + Oxidized ferredoxin <=> D-Glycerate + H+ + Reduced ferredoxin (R08571, EC 1.2.7.5). Catalysed by aldehyde:ferredoxin oxidoreductase: L0P85_15445.
- Propanoyl-CoA <=> Propenoyl-CoA. Electron-transferring flavoprotein + Propanoyl-CoA <=> Reduced electron-transferring flavoprotein + Propenoyl-CoA (R04432, EC 1.3.8.1). Catalysed by butyryl-CoA dehydrogenase: L0P85_01270.
- Ascorbate <=> L-Ascorbate 6-phosphate. Protein N(pi)-phospho-L-histidine + Ascorbate <=> Protein histidine + L-Ascorbate 6-phosphate (R07671, EC 2.7.1.194). Catalysed by ascorbate PTS system EIIA or EIIAB component: L0P85_18170; ascorbate PTS system EIIB component: L0P85_18165.
- L-Serine <=> Pyruvate. L-Serine <=> Pyruvate + Ammonia (R00220, EC 4.3.1.17, 4.3.1.19). Catalysed by L-serine dehydratase: L0P85_01100; threonine dehydratase: ilvA.
- 8-Amino-7-(carboxyamino)nonanoate <=> Dethiobiotin. 8-Amino-7-(carboxyamino)nonanoate + ATP <=> Dethiobiotin + ADP + Orthophosphate (R12934, EC 6.3.3.3). Catalysed by dethiobiotin synthetase: bioD.
- UMP <=> UDP. ATP + UMP <=> ADP + UDP (R00158, EC 2.7.4.22). Catalysed by uridylate kinase: pyrH (L0P85_05820).
- Glycerone <=> Glycerone phosphate. ATP + Glycerone <=> ADP + Glycerone phosphate (R01011, EC 2.7.1.29). Catalysed by triose/dihydroxyacetone kinase / FAD-AMP lyase (cyclizing): dhaK (L0P85_10560).
- (S)-1-Pyrroline-5-carboxylate <=> L-Proline. L-Proline + NADP+ <=> (S)-1-Pyrroline-5-carboxylate + NADPH + H+ (R01251, EC 1.5.1.2). Catalysed by pyrroline-5-carboxylate reductase: proC (L0P85_05920), proC (L0P85_07755).
- Sulfite <=> Hydrogen sulfide. Hydrogen sulfide + 3 NADP+ + 3 H2O <=> Sulfite + 3 NADPH + 3 H+ (R00858, EC 1.8.1.2). Catalysed by anaerobic sulfite reductase subunit C: asrC (L0P85_08035); anaerobic sulfite reductase subunit A: asrA (L0P85_08025); anaerobic sulfite reductase subunit B: asrB (L0P85_08030).
- 1-Acyl-sn-glycerol 3-phosphate <=> Phosphatidate. Phosphatidate + CoA <=> 1-Acyl-sn-glycerol 3-phosphate + Acyl-CoA (R02241, EC 2.3.1.51). Catalysed by 1-acyl-sn-glycerol-3-phosphate acyltransferase: L0P85_09555, L0P85_10605.
- (S)-1-Pyrroline-5-carboxylate <=> L-Proline. L-Proline + NAD+ <=> (S)-1-Pyrroline-5-carboxylate + NADH + H+ (R01248, EC 1.5.1.2). Catalysed by pyrroline-5-carboxylate reductase: proC.
- 4-Aminobutanoate <=> Succinate semialdehyde. 4-Aminobutanoate + 2-Oxoglutarate <=> Succinate semialdehyde + L-Glutamate (R01648, EC 2.6.1.19). Catalysed by 4-aminobutyrate aminotransferase: L0P85_12305.
- Prephenate <=> L-Arogenate. Oxaloacetate + L-Arogenate <=> L-Aspartate + Prephenate (R01731, EC 2.6.1.57). Catalysed by aromatic-amino-acid transaminase: L0P85_16150.
- Phosphatidate <=> CDP-diacylglycerol. CTP + Phosphatidate <=> Diphosphate + CDP-diacylglycerol (R01799, EC 2.7.7.41). Catalysed by phosphatidate cytidylyltransferase: L0P85_05840.
- L-Ornithine <=> D-Ornithine (R00672, EC 5.1.1.12). Catalysed by ornithine racemase: orr (L0P85_04355), L0P85_10775.
- L-Arogenate <=> L-Phenylalanine. L-Arogenate <=> L-Phenylalanine + H2O + CO2 (R00691, EC 4.2.1.51). Catalysed by chorismate mutase / prephenate dehydratase: pheA.
- CO <=> Acetyl-CoA. Acetyl-CoA + Tetrahydrosarcinapterin <=> CoA + 5-Methyl-H4SPT + CO (R10219). Catalysed by acetyl-CoA decarbonylase/synthase, CODH/ACS complex subunit delta: acsD; acetyl-CoA decarbonylase/synthase, CODH/ACS complex subunit gamma: acsC.
- Nitrite <=> Ammonia. Ammonia + 2 H2O + 6 Oxidized ferredoxin <=> Nitrite + 6 Reduced ferredoxin + 6 H+ (R00790, EC 1.7.7.1). Catalysed by ferredoxin-nitrite reductase: L0P85_09465, L0P85_15160.
- Ubiquinone + NADH + H+ => Ubiquinol + NAD+. Ubiquinone + NADH + H+ + 4 H+ <=> Ubiquinol + NAD+ + 4 H+ (R11945, EC 7.1.1.2). Catalysed by NADH-quinone oxidoreductase subunit E: L0P85_01985, nuoE (L0P85_09765), L0P85_17215; NADH-quinone oxidoreductase subunit F: L0P85_09760, L0P85_17220; NADH-quinone oxidoreductase subunit G: L0P85_17225.
- D-Ribose 5-phosphate <=> 5-Phospho-alpha-D-ribose 1-diphosphate. ATP + D-Ribose 5-phosphate <=> AMP + 5-Phospho-alpha-D-ribose 1-diphosphate (R01049, EC 2.7.6.1). Catalysed by ribose-phosphate pyrophosphokinase: L0P85_00220.
- D-Ribose 5-phosphate + D-Glyceraldehyde 3-phosphate + L-Glutamine <=> Pyridoxal phosphate. D-Ribose 5-phosphate + D-Glyceraldehyde 3-phosphate + L-Glutamine <=> Pyridoxal phosphate + L-Glutamate + 3 H2O + Orthophosphate (R10089, EC 4.3.3.6). Catalysed by pyridoxal 5'-phosphate synthase pdxS subunit: pdxS (L0P85_15000).
- 2-Oxoadipate <=> Glutaryl-CoA. 2-Oxoadipate + CoA + NAD+ <=> Glutaryl-CoA + CO2 + NADH + H+ (R01933, EC 1.2.1.-). Catalysed by dihydrolipoyl dehydrogenase: lpdA.
- Malonyl-[acyl-carrier protein] + Hexadecanoyl-[acp] <=> 3-Oxostearoyl-[acp]. Hexadecanoyl-[acp] + Malonyl-[acyl-carrier protein] <=> 3-Oxostearoyl-[acp] + Acyl-carrier protein + CO2 (R07762, EC 2.3.1.179). Catalysed by 3-oxoacyl-[acyl-carrier-protein] synthase II: fabF.
- 3-Oxostearoyl-[acp] <=> (3R)-3-Hydroxyoctadecanoyl-[acyl-carrier protein]. 3-Oxostearoyl-[acp] + NADPH + H+ <=> (3R)-3-Hydroxyoctadecanoyl-[acyl-carrier protein] + NADP+ (R07763, EC 1.1.1.100). Catalysed by 3-oxoacyl-[acyl-carrier protein] reductase: fabG, L0P85_15495.
- (3R)-3-Hydroxyoctadecanoyl-[acyl-carrier protein] <=> (2E)-Octadecenoyl-[acp]. (3R)-3-Hydroxyoctadecanoyl-[acyl-carrier protein] <=> (2E)-Octadecenoyl-[acp] + H2O (R07764, EC 2.3.1.-, 4.2.1.-). Catalysed by 3-hydroxyacyl-[acyl-carrier-protein] dehydratase: fabZ.
- (2E)-Octadecenoyl-[acp] <=> Octadecanoyl-[acyl-carrier protein]. (2E)-Octadecenoyl-[acp] + NADH + H+ <=> Octadecanoyl-[acyl-carrier protein] + NAD+ (R07765, EC 1.3.1.9). Catalysed by enoyl-[acyl-carrier protein] reductase II: fabK.
- Octanoic acid <=> [Lipoyl-carrier protein E2]-N6-octanoyl-L-lysine. ATP + Octanoic acid + Lipoyl-carrier protein E2 <=> [Lipoyl-carrier protein E2]-N6-octanoyl-L-lysine + AMP + Diphosphate (R12429, EC 6.3.1.20). Catalysed by lipoate---protein ligase: L0P85_05440, L0P85_07395.
- CoA <=> Acyl-carrier protein. CoA + Apo-[acyl-carrier protein] <=> Adenosine 3',5'-bisphosphate + Acyl-carrier protein (R01625, EC 2.7.8.7). Catalysed by holo-[acyl-carrier protein] synthase: acpS (L0P85_01800).
- Crotonoyl-CoA <=> Butanoyl-CoA. Butanoyl-CoA + NAD+ <=> Crotonoyl-CoA + NADH + H+ (R01171, EC 1.3.1.44). Catalysed by enoyl-[acyl-carrier protein] reductase / trans-2-enoyl-CoA reductase (NAD+): L0P85_15470.
- 3-Oxopropanoate <=> beta-Alanine. beta-Alanine + 2-Oxoglutarate <=> 3-Oxopropanoate + L-Glutamate (R00908, EC 2.6.1.19). Catalysed by 4-aminobutyrate aminotransferase: L0P85_12305.
- Propenoyl-CoA <=> Propanoyl-CoA. Propanoyl-CoA + NAD+ <=> Propenoyl-CoA + NADH + H+ (R10161, EC 1.3.1.95). Catalysed by acrylyl-CoA reductase (NADH): L0P85_06205.
- Propanoyl-CoA <=> Propanoyl phosphate. Propanoyl-CoA + Orthophosphate <=> Propanoyl phosphate + CoA (R00921, EC 2.3.1.8). Catalysed by putative phosphotransacetylase: L0P85_04390.
- L-Glutamate <=> L-Glutamine. L-Glutamine + H2O <=> L-Glutamate + Ammonia (R00256, EC 3.5.1.2). Catalysed by glutaminase: glsA (L0P85_17090).
- L-Glutamate <=> D-Glutamate (R00260, EC 5.1.1.3). Catalysed by glutamate racemase: murI (L0P85_16110).
- (4R)-4-Hydroxy-2-oxoglutarate <=> L-erythro-4-Hydroxyglutamate. L-erythro-4-Hydroxyglutamate + 2-Oxoglutarate <=> (4R)-4-Hydroxy-2-oxoglutarate + L-Glutamate (R05052, EC 2.6.1.1). Catalysed by aspartate aminotransferase: L0P85_05260, L0P85_12375, L0P85_17930.
- Pyridoxine <=> Pyridoxine phosphate. ATP + Pyridoxine <=> ADP + Pyridoxine phosphate (R01909, EC 2.7.1.35). Catalysed by pyridoxine kinase: L0P85_12295.
- Glycine <=> L-Threonine. L-Threonine <=> Glycine + Acetaldehyde (R00751, EC 4.1.2.48). Catalysed by threonine aldolase: L0P85_09510.
- Ammonia <=> Hydroxylamine. Ammonia + NAD+ + H2O <=> Hydroxylamine + NADH + H+ (R00143, EC 1.7.99.1). Catalysed by hydroxylamine reductase: hcp (L0P85_00745), hcp (L0P85_01320), hcp (L0P85_07960).
- L-Aspartate <=> D-Aspartate (R00491, EC 5.1.1.13). Catalysed by aspartate racemase: L0P85_04795.
- (S)-Lactate <=> Lactoyl-CoA. Lactoyl-CoA + Propanoate <=> (S)-Lactate + Propanoyl-CoA (R01449, EC 2.8.3.1). Catalysed by propionate CoA-transferase: L0P85_15485.
- (S)-Lactate <=> (R)-Lactate (R01450, EC 5.1.2.1). Catalysed by lactate racemase: larA (L0P85_05275), larA (L0P85_07685), larA (L0P85_08495).
- Pyruvate <=> Acetyl-CoA. Acetyl-CoA + Formate <=> CoA + Pyruvate (R00212, EC 2.3.1.54). Catalysed by formate C-acetyltransferase: pflB (L0P85_06105), pflB (L0P85_16755).
- Pyruvate <=> (S)-Lactate. (S)-Lactate + NAD+ <=> Pyruvate + NADH + H+ (R00703, EC 1.1.1.27). Catalysed by L-lactate dehydrogenase: L0P85_01695, L0P85_10155, L0P85_15205.
- Pyruvate <=> L-Cysteine. L-Cysteine + H2O <=> Hydrogen sulfide + Pyruvate + Ammonia (R00782, EC 4.4.1.13). Catalysed by cysteine-S-conjugate beta-lyase: L0P85_01180.
- L-Cystine <=> Thiocysteine. L-Cystine + H2O <=> Pyruvate + Ammonia + Thiocysteine (R02408, EC 4.4.1.13). Catalysed by cysteine-S-conjugate beta-lyase: L0P85_01180.
- L-Cysteate <=> 3-Sulfopyruvate. L-Cysteate + 2-Oxoglutarate <=> 3-Sulfopyruvate + L-Glutamate (R02433, EC 2.6.1.1). Catalysed by aspartate aminotransferase: L0P85_05260, L0P85_12375, L0P85_17930.
- D-Alanine <=> D-Alanyl-D-alanine. ATP + 2 D-Alanine <=> ADP + Orthophosphate + D-Alanyl-D-alanine (R01150, EC 6.3.2.4). Catalysed by D-alanine-D-alanine ligase: L0P85_12110.
- D-Alanine <=> O-D-Alanyl-poly(ribitol phosphate). ATP + D-Alanine + Poly(ribitol phosphate) <=> AMP + Diphosphate + O-D-Alanyl-poly(ribitol phosphate) (R02718, EC 6.1.1.13). Catalysed by D-alanine--poly(phosphoribitol) ligase subunit 1: dltA (L0P85_09355); D-alanine--poly(phosphoribitol) ligase subunit 2: dltC (L0P85_09365).
- Pyruvate <=> Mercaptopyruvate. Mercaptopyruvate + Thioredoxin <=> Hydrogen sulfide + Pyruvate + Thioredoxin disulfide (R03105, EC 2.8.1.2). Catalysed by thiosulfate/3-mercaptopyruvate sulfurtransferase: L0P85_09460.
- 3-Sulfinylpyruvate <=> 3-Sulfino-L-alanine. 3-Sulfino-L-alanine + 2-Oxoglutarate <=> 3-Sulfinylpyruvate + L-Glutamate (R02619, EC 2.6.1.1). Catalysed by aspartate aminotransferase: L0P85_05260, L0P85_12375, L0P85_17930.
- 3-Sulfino-L-alanine <=> Sulfur dioxide. 3-Sulfino-L-alanine <=> L-Alanine + Sulfur dioxide (R00863, EC 4.1.1.12). Catalysed by aspartate 4-decarboxylase: aspD (L0P85_12120).
- L-Cysteine + [Enzyme]-cysteine <=> [Enzyme]-S-sulfanylcysteine. [Enzyme]-cysteine + L-Cysteine <=> [Enzyme]-S-sulfanylcysteine + L-Alanine (R07460, EC 2.8.1.7). Catalysed by cysteine desulfurase: nifS (L0P85_12640), L0P85_16770.
- Pyruvate <=> (R)-Lactate. (R)-Lactate + 2 NAD+ + 2 Reduced ferredoxin <=> Pyruvate + 2 NADH + 2 Oxidized ferredoxin (R13049, EC 1.1.1.436). Catalysed by lactate dehydrogenase (NAD+,ferredoxin) subunit LctD: L0P85_07705.
- Pyruvate <=> (S)-Lactate. (S)-Lactate + 2 NAD+ + 2 Reduced ferredoxin <=> Pyruvate + 2 NADH + 2 Oxidized ferredoxin (R13050, EC 1.1.1.436). Catalysed by lactate dehydrogenase (NAD+,ferredoxin) subunit LctD: L0P85_07705.
- Mercaptopyruvate <=> L-Cysteine. L-Cysteine + 2-Oxoglutarate <=> Mercaptopyruvate + Glutamate (R00896, EC 2.6.1.1). Catalysed by aspartate aminotransferase: L0P85_05260, L0P85_12375, L0P85_17930.
- Phosphoenolpyruvate <=> Pyruvate. Nucleoside triphosphate + Pyruvate <=> NDP + Phosphoenolpyruvate (R02320, EC 2.7.1.40). Catalysed by pyruvate kinase: pyk.
- Oxaloacetate <=> L-Aspartate. L-Aspartate + H2O + Oxygen <=> Oxaloacetate + Ammonia + Hydrogen peroxide (R00357, EC 1.4.3.16). Catalysed by L-aspartate oxidase: L0P85_02280.
- Oxaloacetate <=> Pyruvate. Oxaloacetate + 2 Sodium cation <=> Pyruvate + CO2 + 2 Sodium cation (R12212, EC 7.2.4.2). Catalysed by oxaloacetate decarboxylase (Na+ extruding) subunit alpha: L0P85_02990; carboxybiotin decarboxylase: L0P85_02160, L0P85_03005.
- L-Threonine <=> L-Threonine O-3-phosphate. L-Threonine + ATP <=> L-Threonine O-3-phosphate + ADP (R06531, EC 2.7.1.177). Catalysed by L-threonine kinase: L0P85_02375.
- L-Threonine O-3-phosphate <=> D-1-Aminopropan-2-ol O-phosphate. L-Threonine O-3-phosphate <=> D-1-Aminopropan-2-ol O-phosphate + CO2 (R06530, EC 4.1.1.81). Catalysed by threonine-phosphate decarboxylase: L0P85_02370, L0P85_04260.
- 2-Oxoglutarate <=> Succinyl-CoA. 2-Oxoglutarate + CoA + NAD+ <=> Succinyl-CoA + CO2 + NADH + H+ (R08549, EC 1.2.1.105). Catalysed by dihydrolipoyl dehydrogenase: lpdA.
- D-Glutamate <=> D-Glutamine. D-Glutamine + H2O <=> D-Glutamate + Ammonia (R01579, EC 3.5.1.2). Catalysed by glutaminase: glsA.
- 4-Hydroxybutanoic acid <=> Succinate semialdehyde. 4-Hydroxybutanoic acid + NAD+ <=> Succinate semialdehyde + NADH + H+ (R01644, EC 1.1.1.61). Catalysed by 4-hydroxybutyrate dehydrogenase: L0P85_00495.
- 2-Methylpropanoyl-CoA <=> 2-Methylprop-2-enoyl-CoA. 2-Methylpropanoyl-CoA + Acceptor <=> 2-Methylprop-2-enoyl-CoA + Reduced acceptor (R02661, EC 1.3.8.1). Catalysed by butyryl-CoA dehydrogenase: L0P85_01270.
- 2-Phenylacetamide <=> Phenylacetic acid. 2-Phenylacetamide + H2O <=> Phenylacetic acid + Ammonia (R02540, EC 3.5.1.4). Catalysed by amidase: L0P85_12030.
- L-Phenylalanine <=> 2-Phenylacetamide. L-Phenylalanine + Oxygen <=> 2-Phenylacetamide + CO2 (R00698, EC 1.11.1.21). Catalysed by catalase-peroxidase: katG (L0P85_11310).
- Mandelonitrile <=> Prunasin. Prunasin + H2O <=> Mandelonitrile + D-Glucose (R02558, EC 3.2.1.21). Catalysed by beta-glucosidase: L0P85_02530.
- Prunasin <=> Amygdalin. Prunasin + D-Glucose <=> Amygdalin + H2O (R02985, EC 3.2.1.21). Catalysed by beta-glucosidase: L0P85_02530.
- Quercetin <=> Isoquercitrin. Isoquercitrin + H2O <=> Quercetin + beta-D-Glucose (R13065, EC 3.2.1.21). Catalysed by beta-glucosidase: L0P85_02530.
- 4-Coumaryl alcohol <=> p-Hydroxyphenyl lignin (R04007, EC 1.11.1.21). Catalysed by catalase-peroxidase: katG.
- Coniferyl alcohol <=> Guaiacyl lignin (R02596, EC 1.11.1.21). Catalysed by catalase-peroxidase: katG.
- Sinapyl alcohol <=> Syringyl lignin (R03919, EC 1.11.1.21). Catalysed by catalase-peroxidase: katG.
- Glycerone phosphate <=> Methylglyoxal. Glycerone phosphate <=> Methylglyoxal + Orthophosphate (R01016, EC 4.2.3.3). Catalysed by methylglyoxal synthase: mgsA (L0P85_14820).
- GTP <=> Guanosine 3'-diphosphate 5'-triphosphate. ATP + GTP <=> AMP + Guanosine 3'-diphosphate 5'-triphosphate (R00429, EC 2.7.6.5). Catalysed by GTP diphosphokinase / guanosine-3',5'-bis(diphosphate) 3'-diphosphatase: L0P85_16510; GTP pyrophosphokinase: L0P85_00550, L0P85_05375.
- Guanosine 3'-diphosphate 5'-triphosphate <=> Guanosine 3',5'-bis(diphosphate). Guanosine 3'-diphosphate 5'-triphosphate + H2O <=> Guanosine 3',5'-bis(diphosphate) + Orthophosphate (R03409, EC 3.6.1.11, 3.6.1.40). Catalysed by exopolyphosphatase / guanosine-5'-triphosphate,3'-diphosphate pyrophosphatase: L0P85_00295, L0P85_05910.
- Guanosine 3',5'-bis(diphosphate) <=> GDP. Guanosine 3',5'-bis(diphosphate) + H2O <=> GDP + Diphosphate (R00336, EC 3.1.7.2). Catalysed by GTP diphosphokinase / guanosine-3',5'-bis(diphosphate) 3'-diphosphatase: L0P85_16510.
- GDP <=> GTP. GTP + Pyruvate <=> GDP + Phosphoenolpyruvate (R00430, EC 2.7.1.40). Catalysed by pyruvate kinase: pyk.
- Guanine <=> GMP. GMP + Diphosphate <=> Guanine + 5-Phospho-alpha-D-ribose 1-diphosphate (R01229, EC 2.4.2.22, 2.4.2.8). Catalysed by hypoxanthine phosphoribosyltransferase: hpt (L0P85_01055), hpt (L0P85_04265); xanthine phosphoribosyltransferase: L0P85_00960.
- Xanthine <=> Xanthosine 5'-phosphate. Xanthosine 5'-phosphate + Diphosphate <=> Xanthine + 5-Phospho-alpha-D-ribose 1-diphosphate (R02142, EC 2.4.2.22, 2.4.2.8). Catalysed by hypoxanthine phosphoribosyltransferase: hpt; xanthine phosphoribosyltransferase: L0P85_00960.
- Xanthosine 5'-phosphate <=> Xanthosine. Xanthosine 5'-phosphate + H2O <=> Xanthosine + Orthophosphate (R02719, EC 3.1.3.5). Catalysed by 5'/3'-nucleotidase: surE.
- Xanthosine <=> Xanthine. Xanthosine + Orthophosphate <=> Xanthine + alpha-D-Ribose 1-phosphate (R02297, EC 2.4.2.1). Catalysed by purine-nucleoside phosphorylase: L0P85_05020; purine-nucleoside phosphorylase: deoD; purine/pyrimidine-nucleoside phosphorylase: L0P85_07760.
- dGTP <=> Deoxyguanosine. dGTP + H2O <=> Deoxyguanosine + Triphosphate (R01856, EC 3.1.5.1). Catalysed by dGTPase: L0P85_11535.
- Deoxyguanosine <=> dGMP. dGMP + H2O <=> Deoxyguanosine + Orthophosphate (R01968, EC 3.1.3.5). Catalysed by 5'/3'-nucleotidase: surE.
- Deoxyguanosine <=> Guanine. Deoxyguanosine + Orthophosphate <=> Guanine + 2-Deoxy-D-ribose 1-phosphate (R01969, EC 2.4.2.1). Catalysed by purine-nucleoside phosphorylase: L0P85_05020; purine-nucleoside phosphorylase: deoD.
- GTP <=> dGTP. GTP + Formate <=> dGTP + CO2 + H2O (R11633, EC 1.1.98.6). Catalysed by ribonucleoside-triphosphate reductase (formate): nrdD (L0P85_16445), L0P85_17925.
- Tetrahydrofolate <=> Folinic acid. Folinic acid + L-Glutamate <=> Tetrahydrofolate + N-Formyl-L-glutamate (R03189, EC 2.1.2.5). Catalysed by glutamate formiminotransferase / 5-formyltetrahydrofolate cyclo-ligase: L0P85_09005, ftcD.
- Folinic acid <=> 5,10-Methenyltetrahydrofolate. ATP + Folinic acid + H+ <=> ADP + Orthophosphate + 5,10-Methenyltetrahydrofolate (R02301, EC 6.3.3.2). Catalysed by glutamate formiminotransferase / 5-formyltetrahydrofolate cyclo-ligase: L0P85_09005, ftcD; 5-formyltetrahydrofolate cyclo-ligase: L0P85_00460.
- Tetrahydrofolate <=> 10-Formyltetrahydrofolate. L-Methionyl-tRNA + 10-Formyltetrahydrofolate <=> Tetrahydrofolate + N-Formylmethionyl-tRNA (R03940, EC 2.1.2.9). Catalysed by methionyl-tRNA formyltransferase: fmt (L0P85_13340), L0P85_15690.
- Tetrahydrofolate <=> 5,10-Methenyltetrahydrofolate. 5'-Phosphoribosylglycinamide + 5,10-Methenyltetrahydrofolate + H2O <=> 5'-Phosphoribosyl-N-formylglycinamide + Tetrahydrofolate (R04326, EC 2.1.2.2). Catalysed by phosphoribosylglycinamide formyltransferase 1: purN.
- L-Methionine <=> Methanethiol. O-Acetyl-L-homoserine + Methanethiol <=> L-Methionine + Acetate (R00651, EC 2.5.1.49). Catalysed by O-acetylhomoserine (thiol)-lyase: L0P85_13635.
- Thiosulfate <=> Sulfite. Thiosulfate + Cyanide ion <=> Sulfite + Thiocyanate (R01931, EC 2.8.1.1). Catalysed by thiosulfate/3-mercaptopyruvate sulfurtransferase: L0P85_09460.
- P1,P4-Bis(5'-adenosyl)tetraphosphate <=> ADP. P1,P4-Bis(5'-adenosyl)tetraphosphate + H2O <=> 2 ADP (R00125, EC 3.6.1.41). Catalysed by bis(5'-nucleosyl)-tetraphosphatase (symmetrical): yqeK (L0P85_14735).
- Adenosine <=> Adenine. Adenosine + Orthophosphate <=> Adenine + alpha-D-Ribose 1-phosphate (R01561, EC 2.4.2.1). Catalysed by purine-nucleoside phosphorylase: L0P85_05020; purine-nucleoside phosphorylase: deoD; purine-nucleoside/S-methyl-5'-thioadenosine phosphorylase / adenosine deaminase: pgeF; purine/pyrimidine-nucleoside phosphorylase: L0P85_07760.
- AMP <=> Adenine. AMP + Diphosphate <=> Adenine + 5-Phospho-alpha-D-ribose 1-diphosphate (R00190, EC 2.4.2.7). Catalysed by adenine phosphoribosyltransferase: L0P85_16515.
- dATP <=> dADP. dATP + Pyruvate <=> dADP + Phosphoenolpyruvate (R01138, EC 2.7.1.40). Catalysed by pyruvate kinase: pyk.
- dADP <=> dAMP. ATP + dAMP <=> ADP + dADP (R01547, EC 2.7.4.3). Catalysed by adenylate kinase: L0P85_19075.
- dAMP <=> Deoxyadenosine. dAMP + H2O <=> Deoxyadenosine + Orthophosphate (R02088, EC 3.1.3.5). Catalysed by 5'/3'-nucleotidase: surE.
- Deoxyadenosine <=> Deoxyinosine. Deoxyadenosine + H2O <=> Deoxyinosine + Ammonia (R02556, EC 3.5.4.4). Catalysed by adenosine deaminase: add.
- Deoxyadenosine <=> Adenine. Deoxyadenosine + Orthophosphate <=> Adenine + 2-Deoxy-D-ribose 1-phosphate (R02557, EC 2.4.2.1). Catalysed by purine-nucleoside phosphorylase: L0P85_05020; purine-nucleoside phosphorylase: deoD.
- dAMP <=> Deoxyadenosine. ATP + Deoxyadenosine <=> ADP + dAMP (R02089, EC 2.7.1.76). Catalysed by deoxyadenosine/deoxycytidine kinase: L0P85_11765.
- ATP <=> dATP. ATP + Formate <=> dATP + CO2 + H2O (R11634, EC 1.1.98.6). Catalysed by ribonucleoside-triphosphate reductase (formate): nrdD, L0P85_17925.
- Sulfite <=> Hydrogen sulfide. Sulfite + 3 NADH + 3 H+ <=> Hydrogen sulfide + 3 NAD+ + 3 H2O (R10146). Catalysed by anaerobic sulfite reductase subunit C: asrC; anaerobic sulfite reductase subunit A: asrA; anaerobic sulfite reductase subunit B: asrB.
- Hydrogen sulfide <=> Sulfur. Hydrogen sulfide + NAD+ <=> Sulfur + NADH + H+ (R10419, EC 1.8.1.18). Catalysed by CoA-dependent NAD(P)H sulfur oxidoreductase: L0P85_16315.
- Hydrogen sulfide <=> Sulfur. Hydrogen sulfide + NADP+ <=> Sulfur + NADPH + H+ (R10438, EC 1.8.1.18). Catalysed by CoA-dependent NAD(P)H sulfur oxidoreductase: L0P85_16315.
- L-Methionine <=> Methanethiol. L-Methionine + H2O <=> Methanethiol + Ammonia + 2-Oxobutanoate (R00654, EC 4.4.1.11). Catalysed by methionine-gamma-lyase: megL (L0P85_06110).
- 1-(5'-Phosphoribosyl)-5-amino-4-imidazolecarboxamide <=> 5-Amino-4-imidazolecarboxyamide. 1-(5'-Phosphoribosyl)-5-amino-4-imidazolecarboxamide + Diphosphate <=> 5-Amino-4-imidazolecarboxyamide + 5-Phospho-alpha-D-ribose 1-diphosphate (R04378, EC 2.4.2.7). Catalysed by adenine phosphoribosyltransferase: L0P85_16515.
- Hypoxanthine <=> Adenine. Adenine + H2O <=> Hypoxanthine + Ammonia (R01244, EC 3.5.4.2). Catalysed by adenine deaminase: ade (L0P85_13860).
- Hypoxanthine <=> Deoxyinosine. Deoxyinosine + Orthophosphate <=> Hypoxanthine + 2-Deoxy-D-ribose 1-phosphate (R02748, EC 2.4.2.1). Catalysed by purine-nucleoside phosphorylase: L0P85_05020; purine-nucleoside phosphorylase: deoD.
- IMP <=> Hypoxanthine. IMP + Diphosphate <=> Hypoxanthine + 5-Phospho-alpha-D-ribose 1-diphosphate (R01132, EC 2.4.2.8). Catalysed by hypoxanthine phosphoribosyltransferase: hpt.
- Dimethylallyl diphosphate <=> tRNA containing 6-isopentenyladenosine. Dimethylallyl diphosphate + tRNA adenine <=> Diphosphate + tRNA containing 6-isopentenyladenosine (R01122, EC 2.5.1.75). Catalysed by tRNA dimethylallyltransferase: miaA (L0P85_09795).
- 2-Oxobutanoate <=> Propanoyl-CoA. 2-Oxobutanoate + CoA <=> Propanoyl-CoA + Formate (R06987, EC 2.3.1.54). Catalysed by formate C-acetyltransferase: pflB.
- alpha-D-Glucose <=> D-Fructose (R00878, EC 5.3.1.5). Catalysed by xylose isomerase: xylA (L0P85_15170).
- D-Fructose 1-phosphate <=> Glycerone phosphate. D-Fructose 1-phosphate <=> Glycerone phosphate + D-Glyceraldehyde (R02568, EC 4.1.2.13). Catalysed by fructose-bisphosphate aldolase, class II: fba.
- D-Fructose 1-phosphate <=> D-Fructose 1,6-bisphosphate. ATP + D-Fructose 1-phosphate <=> ADP + D-Fructose 1,6-bisphosphate (R13203, EC 2.7.1.56). Catalysed by 1-phosphofructokinase: pfkB (L0P85_05475).
- D-Fructose <=> D-Fructose 1-phosphate. Protein N(pi)-phospho-L-histidine + D-Fructose <=> Protein histidine + D-Fructose 1-phosphate (R03232, EC 2.7.1.202). Catalysed by fructose PTS system EIIBC or EIIC component: L0P85_05480.
- alpha-D-Glucose <=> beta-D-Glucose (R01602, EC 5.1.3.3). Catalysed by aldose 1-epimerase: L0P85_15195.
- beta-D-Glucose <=> beta-D-Glucose 6-phosphate. ATP + beta-D-Glucose <=> ADP + beta-D-Glucose 6-phosphate (R01600, EC 2.7.1.2). Catalysed by glucokinase: L0P85_02790.
- alpha-D-Glucose 6-phosphate <=> alpha-D-Glucose. Protein N(pi)-phospho-L-histidine + D-Glucose <=> Protein histidine + alpha-D-Glucose 6-phosphate (R02738, EC 2.7.1.199). Catalysed by sugar PTS system EIIA component: L0P85_11795.
- CMP <=> Cytidine. CMP + H2O <=> Cytidine + Orthophosphate (R00511, EC 3.1.3.5). Catalysed by 5'/3'-nucleotidase: surE.
- Cytidine <=> Uridine. Cytidine + H2O <=> Uridine + Ammonia (R01878, EC 3.5.4.5). Catalysed by cytidine deaminase: L0P85_07645.
- Uracil <=> Pseudouridine 5'-phosphate. Uracil + D-Ribose 5-phosphate <=> Pseudouridine 5'-phosphate + H2O (R01055, EC 4.2.1.70). Catalysed by pseudouridylate synthase: L0P85_08635.
- Cytidine <=> Cytosine. Cytidine + Orthophosphate <=> Cytosine + alpha-D-Ribose 1-phosphate (R02296, EC 2.4.2.2). Catalysed by pyrimidine-nucleoside phosphorylase: L0P85_05000, L0P85_13050; purine/pyrimidine-nucleoside phosphorylase: L0P85_07760.
- CMP <=> Cytidine. ATP + Cytidine <=> ADP + CMP (R00513, EC 2.7.1.48). Catalysed by uridine kinase: udk (L0P85_03440), L0P85_17105.
- CMP <=> Cytidine. UTP + Cytidine <=> UDP + CMP (R00516). Catalysed by uridine kinase: udk, L0P85_17105.
- CMP <=> Cytidine. GTP + Cytidine <=> GDP + CMP (R00517, EC 2.7.1.48). Catalysed by uridine kinase: udk, L0P85_17105.
- CMP <=> Cytidine. dATP + Cytidine <=> dADP + CMP (R01548). Catalysed by uridine kinase: udk, L0P85_17105.
- CMP <=> Cytidine. dGTP + Cytidine <=> dGDP + CMP (R02091). Catalysed by uridine kinase: udk, L0P85_17105.
- CMP <=> Cytidine. dCTP + Cytidine <=> dCDP + CMP (R02371). Catalysed by uridine kinase: udk, L0P85_17105.
- CMP <=> Cytidine. dUTP + Cytidine <=> dUDP + CMP (R02372). Catalysed by uridine kinase: udk, L0P85_17105.
- CDP <=> CMP. ATP + CMP <=> ADP + CDP (R00512, EC 2.7.4.25). Catalysed by CMP/dCMP kinase: cmk (L0P85_09550).
- dUMP <=> dCMP. dCMP + H2O <=> dUMP + Ammonia (R01663, EC 3.5.4.12). Catalysed by dCMP deaminase: L0P85_16450.
- dUTP <=> UTP. UTP + Formate <=> dUTP + CO2 + H2O (R11635, EC 1.1.98.6). Catalysed by ribonucleoside-triphosphate reductase (formate): nrdD, L0P85_17925.
- CTP <=> dCTP. CTP + Formate <=> dCTP + CO2 + H2O (R11636, EC 1.1.98.6). Catalysed by ribonucleoside-triphosphate reductase (formate): nrdD, L0P85_17925.
- L-3-Aminobutyryl-CoA <=> Crotonoyl-CoA. L-3-Aminobutyryl-CoA <=> Crotonoyl-CoA + Ammonia (R03030, EC 4.3.1.14). Catalysed by 3-aminobutyryl-CoA ammonia-lyase: L0P85_01285, L0P85_06225, L0P85_06230.
- 5-Aminopentanoate <=> D-Proline (R02825, EC 1.21.4.1, 1.4.1.12). Catalysed by D-proline reductase (dithiol) PrdA: prdA (L0P85_17400); D-proline reductase (dithiol) PrdB: prdB (L0P85_17390); 2,4-diaminopentanoate dehydrogenase: ord (L0P85_04325).
- Glutaconyl-1-CoA <=> Crotonoyl-CoA. Glutaconyl-1-CoA <=> Crotonoyl-CoA + CO2 (R03028, EC 1.3.8.6, 7.2.4.5). Catalysed by carboxybiotin decarboxylase: L0P85_02160, L0P85_03005.
- (2R,5S)-2,5-Diaminohexanoate <=> 2-Amino-5-oxohexanoate. (2R,5S)-2,5-Diaminohexanoate + H2O + NAD+ <=> 2-Amino-5-oxohexanoate + Ammonia + NADH + H+ (R04687, EC 1.4.1.12). Catalysed by 2,4-diaminopentanoate dehydrogenase: ord.
- (2R,5S)-2,5-Diaminohexanoate <=> 2-Amino-5-oxohexanoate. (2R,5S)-2,5-Diaminohexanoate + H2O + NADP+ <=> 2-Amino-5-oxohexanoate + Ammonia + NADPH + H+ (R04688, EC 1.4.1.12). Catalysed by 2,4-diaminopentanoate dehydrogenase: ord.
- L-Serine <=> Dehydroalanine. L-Serine <=> Dehydroalanine + H2O (R00590, EC 4.3.1.17). Catalysed by L-serine dehydratase: L0P85_01100.
- L-Serine <=> 5,10-Methylenetetrahydromethanopterin. L-Serine + 5,6,7,8-Tetrahydromethanopterin <=> 5,10-Methylenetetrahydromethanopterin + Glycine + H2O (R09099, EC 2.1.2.1). Catalysed by glycine hydroxymethyltransferase: L0P85_01890.
- Uroporphyrinogen I <=> Coproporphyrinogen I. Uroporphyrinogen I <=> Coproporphyrinogen I + 4 CO2 (R04972, EC 4.1.1.37). Catalysed by uroporphyrinogen decarboxylase: L0P85_11620, L0P85_12025.
- Protoporphyrin <=> Magnesium protoporphyrin. ATP + Protoporphyrin + Magnesium cation + H2O <=> ADP + Orthophosphate + Magnesium protoporphyrin + 2 H+ (R03877, EC 6.6.1.1). Catalysed by magnesium chelatase subunit H: bchH (L0P85_04130); magnesium chelatase subunit I: L0P85_04120.
- Hydroxyproline <=> L-1-Pyrroline-3-hydroxy-5-carboxylate. Hydroxyproline + NAD+ <=> L-1-Pyrroline-3-hydroxy-5-carboxylate + NADH + H+ (R03291, EC 1.5.1.2). Catalysed by pyrroline-5-carboxylate reductase: proC.
- Hydroxyproline <=> L-1-Pyrroline-3-hydroxy-5-carboxylate. Hydroxyproline + NADP+ <=> L-1-Pyrroline-3-hydroxy-5-carboxylate + NADPH + H+ (R03293, EC 1.5.1.2). Catalysed by pyrroline-5-carboxylate reductase: proC.
- Hydroxyproline <=> (S)-1-Pyrroline-5-carboxylate. Hydroxyproline <=> (S)-1-Pyrroline-5-carboxylate + H2O (R11819, EC 4.2.1.172). Catalysed by trans-4-hydroxy-L-proline dehydratase: L0P85_07750.
- L-Proline <=> D-Proline (R01255, EC 5.1.1.4). Catalysed by proline racemase: L0P85_02860.
- alpha-D-Ribose 1-phosphate <=> D-Ribose 5-phosphate (R01057, EC 5.4.2.2, 5.4.2.7). Catalysed by phosphoglucomutase: L0P85_07490; phosphopentomutase: L0P85_13055.
- UMP <=> Uridine. UMP + H2O <=> Uridine + Orthophosphate (R00963, EC 3.1.3.5). Catalysed by 5'/3'-nucleotidase: surE.
- UMP <=> Uracil. UMP + Diphosphate <=> Uracil + 5-Phospho-alpha-D-ribose 1-diphosphate (R00966, EC 2.4.2.9). Catalysed by uracil phosphoribosyltransferase: upp (L0P85_00365); pyrimidine operon attenuation protein / uracil phosphoribosyltransferase: pyrR (L0P85_13400).
- UMP <=> Uridine. UTP + Uridine <=> UDP + UMP (R00967). Catalysed by uridine kinase: udk, L0P85_17105.
- UMP <=> Uridine. GTP + Uridine <=> GDP + UMP (R00968, EC 2.7.1.48). Catalysed by uridine kinase: udk, L0P85_17105.
- UMP <=> Uridine. ITP + Uridine <=> IDP + UMP (R00970). Catalysed by uridine kinase: udk, L0P85_17105.
- UMP <=> Uridine. dGTP + Uridine <=> dGDP + UMP (R01880). Catalysed by uridine kinase: udk, L0P85_17105.
- UMP <=> Uridine. dTTP + Uridine <=> dTDP + UMP (R02097). Catalysed by uridine kinase: udk, L0P85_17105.
- UMP <=> Uridine. dCTP + Uridine <=> dCDP + UMP (R02327). Catalysed by uridine kinase: udk, L0P85_17105.
- UMP <=> Uridine. dUTP + Uridine <=> dUDP + UMP (R02332). Catalysed by uridine kinase: udk, L0P85_17105.
- Thiamin diphosphate <=> Thiamin monophosphate. Thiamin diphosphate + H2O <=> Thiamin monophosphate + Orthophosphate (R00615, EC 3.6.1.-). Catalysed by ribosome biogenesis GTPase / thiamine phosphate phosphatase: rsgA.
- Thiamin diphosphate <=> Thiamin triphosphate. Thiamin diphosphate + ADP <=> Thiamin triphosphate + AMP (R11319, EC 2.7.4.3). Catalysed by adenylate kinase: L0P85_19075.
- 1-Phosphatidyl-D-myo-inositol <=> Inositol 1-phosphate. 1-Phosphatidyl-D-myo-inositol + H2O <=> Inositol 1-phosphate + 1,2-Diacyl-sn-glycerol (R03332, EC 3.1.4.3). Catalysed by phospholipase C: L0P85_16685.
- meso-2,6-Diaminoheptanedioate <=> UDP-N-acetylmuramoyl-L-alanyl-gamma-D-glutamyl-meso-2,6-diaminopimelate. ATP + UDP-N-acetylmuramoyl-L-alanyl-D-glutamate + meso-2,6-Diaminoheptanedioate <=> ADP + Orthophosphate + UDP-N-acetylmuramoyl-L-alanyl-gamma-D-glutamyl-meso-2,6-diaminopimelate (R02788, EC 6.3.2.13). Catalysed by UDP-N-acetylmuramoyl-L-alanyl-D-glutamate--2,6-diaminopimelate ligase: L0P85_04800, L0P85_06000.
- UDP-N-acetylmuramoyl-L-alanyl-gamma-D-glutamyl-meso-2,6-diaminopimelate <=> UDP-N-acetylmuramoyl-L-alanyl-D-glutamyl-6-carboxy-L-lysyl-D-alanyl-D-alanine. ATP + UDP-N-acetylmuramoyl-L-alanyl-gamma-D-glutamyl-meso-2,6-diaminopimelate + D-Alanyl-D-alanine <=> ADP + Orthophosphate + UDP-N-acetylmuramoyl-L-alanyl-D-glutamyl-6-carboxy-L-lysyl-D-alanyl-D-alanine (R04617, EC 6.3.2.10). Catalysed by UDP-N-acetylmuramoyl-tripeptide--D-alanyl-D-alanine ligase: L0P85_13610.
- UDP-N-acetylmuramoyl-L-alanyl-D-glutamyl-6-carboxy-L-lysyl-D-alanyl-D-alanine <=> Undecaprenyl-diphospho-N-acetylmuramoyl-L-alanyl-D-glutamyl-meso-2,6-diaminopimeloyl-D-alanyl-D-alanine. UDP-N-acetylmuramoyl-L-alanyl-D-glutamyl-6-carboxy-L-lysyl-D-alanyl-D-alanine + di-trans,poly-cis-Undecaprenyl phosphate <=> UMP + Undecaprenyl-diphospho-N-acetylmuramoyl-L-alanyl-D-glutamyl-meso-2,6-diaminopimeloyl-D-alanyl-D-alanine (R05630, EC 2.7.8.13). Catalysed by phospho-N-acetylmuramoyl-pentapeptide-transferase: mraY (L0P85_13605).
- alpha,alpha'-Trehalose 6-phosphate <=> D-Glucose. H2O + alpha,alpha'-Trehalose 6-phosphate <=> D-Glucose + D-Glucose 6-phosphate (R00837, EC 3.2.1.122). Catalysed by maltose-6'-phosphate glucosidase: L0P85_03135.
- Cellobiose <=> D-Glucose. Cellobiose + H2O <=> 2 D-Glucose (R00306, EC 3.2.1.21). Catalysed by beta-glucosidase: L0P85_02530.
- Cellodextrin <=> Cellobiose. Cellodextrin + (n-2) H2O <=> (n-2) D-Glucose + Cellobiose (R02887, EC 3.2.1.21). Catalysed by beta-glucosidase: L0P85_02530.
- beta-D-Glucoside <=> D-Glucose. beta-D-Glucoside + H2O <=> D-Glucose + ROH (R03527, EC 3.2.1.21). Catalysed by beta-glucosidase: L0P85_02530.
